unknown_taxon_SEED_model (freiburgermsu/CommScores): Pentose phosphate pathway
Organism: an organism or community that the file does not name
26 reactions and 46 genes.
The model file names no subsystems; reactions are grouped by the subsystem or pathway that their identifiers have in BiGG, VMH, KEGG or MetaCyc, so a group may be only a fragment of its pathway.

reaction | equation | compartment | EC | gene rule | PMID
rxn01108_c0: beta-D-Glucose:NAD+ 1-oxoreductase | NAD + beta-D-Glucose <=> NADH + H+ + Gluconolactone | cytosol | 1.1.1.118, 1.1.1.47 | PAr_S19_assembly.RAST.CDS.4763 or PAr_S19_assembly.RAST.CDS.4763_mRNA | -
rxn01109_c0: beta-D-Glucose:NADP+ 1-oxoreductase | NADP + beta-D-Glucose <=> NADPH + H+ + Gluconolactone | cytosol | 1.1.1.119, 1.1.1.47 | PAr_S19_assembly.RAST.CDS.4763 or PAr_S19_assembly.RAST.CDS.4763_mRNA | -
rxn01107_c0: D-Glucono-1,5-lactone lactonohydrolase | H2O + Gluconolactone => H+ + GLCN | cytosol | 3.1.1.17 | PAr_S19_assembly.RAST.CDS.2167 or PAr_S19_assembly.RAST.CDS.2167_mRNA | -
rxn01121_c0: D gluconate hydro lyase 2 dehydro 3 deoxy D gluconate forming | GLCN => H2O + 2-keto-3-deoxygluconate | cytosol | 4.2.1.140, 4.2.1.39 | PAr_S19_assembly.RAST.CDS.2042 or PAr_S19_assembly.RAST.CDS.2042_mRNA or PAr_S19_assembly.RAST.CDS.2373 or PAr_S19_assembly.RAST.CDS.2373_mRNA | -
rxn01123_c0: ATP:2-dehydro-3-deoxy-D-gluconate 6-phosphotransferase | ATP + 2-keto-3-deoxygluconate => ADP + H+ + 2-Keto-3-deoxy-6-phosphogluconate | cytosol | 2.7.1.178, 2.7.1.45 | PAr_S19_assembly.RAST.CDS.4911 or PAr_S19_assembly.RAST.CDS.4911_mRNA | -
rxn03884_c0: 2 dehydro 3 deoxy D gluconate 6 phosphate D glyceraldehyde 3 phosphate lyase | 2-Keto-3-deoxy-6-phosphogluconate => Pyruvate + Glyceraldehyde3-phosphate | cytosol | 4.1.2.-, 4.1.2.14 | PAr_S19_assembly.RAST.CDS.2581 | -
rxn15750_c0: 2-dehydro-3-deoxy-D-gluconate D-glyceraldehyde-lyase (pyruvate-forming) | 2-keto-3-deoxygluconate <=> Pyruvate + D-Glyceraldehyde | cytosol | 4.1.2.-, 4.1.2.51 | PAr_S19_assembly.RAST.CDS.2581 | -
rxn01333_c0: sedoheptulose 7 phosphate D glyceraldehyde 3 phosphate glyceronetransferase | Glyceraldehyde3-phosphate + Sedoheptulose7-phosphate <=> D-fructose-6-phosphate + D-Erythrose4-phosphate | cytosol | 2.2.1.2 | PAr_S19_assembly.RAST.CDS.1674 or PAr_S19_assembly.RAST.CDS.1674_mRNA | -
rxn00784_c0: 2 deoxy D ribose 5 phosphate acetaldehyde lyase D glyceraldehyde 3 phosphate forming | deoxyribose-5-phosphate <=> Acetaldehyde + Glyceraldehyde3-phosphate | cytosol | 4.1.2.4 | PAr_S19_assembly.RAST.CDS.6212 or PAr_S19_assembly.RAST.CDS.6212_mRNA | -
rxn01200_c0: Sedoheptulose 7 phosphate D glyceraldehyde 3 phosphate glycolaldehyde transferase | Glyceraldehyde3-phosphate + Sedoheptulose7-phosphate <=> ribose-5-phosphate + D-Xylulose5-phosphate | cytosol | 2.2.1.1 | PAr_S19_assembly.RAST.CDS.1600 or PAr_S19_assembly.RAST.CDS.1600_mRNA | -
rxn00777_c0: D ribose 5 phosphate aldose ketose isomerase | ribose-5-phosphate <=> D-Ribulose5-phosphate | cytosol | 5.3.1.6 | PAr_S19_assembly.RAST.CDS.1481 or PAr_S19_assembly.RAST.CDS.1481_mRNA | -
rxn01116_c0: D-Ribulose-5-phosphate 3-epimerase | D-Ribulose5-phosphate <=> D-Xylulose5-phosphate | cytosol | 5.1.3.1 | PAr_S19_assembly.RAST.CDS.5875 or PAr_S19_assembly.RAST.CDS.5875_mRNA | -
rxn01187_c0: D Xylulose 5 phosphate D glyceraldehyde 3 phosphate lyase adding phosphate acetyl phosphate forming | Phosphate + D-Xylulose5-phosphate => H2O + Glyceraldehyde3-phosphate + Acetylphosphate | cytosol | 4.1.2.22, 4.1.2.9 | PAr_S19_assembly.RAST.CDS.6390 | -
rxn00770_c0: ATP D ribose 5 phosphate diphosphotransferase | ATP + ribose-5-phosphate <=> AMP + H+ + PRPP | cytosol | 2.7.6.1 | (PAr_S19_assembly.RAST.CDS.6053 or PAr_S19_assembly.RAST.CDS.6053_mRNA) or (PAr_S19_assembly.RAST.CDS.3041 or PAr_S19_assembly.RAST.CDS.3041_mRNA) | -
rxn01279_c0: D-Gluconate:(acceptor) 2-oxidoreductase | FAD + H+ + GLCN <=> 2-Dehydro-D-gluconate + FADH2 | cytosol | 1.1.99.3 | PAr_S19_assembly.RAST.CDS.1042 and PAr_S19_assembly.RAST.CDS.1041 and PAr_S19_assembly.RAST.CDS.1040 | -
rxn01275_c0: ATP:D-Gluconate 6-phosphotransferase | ATP + GLCN => ADP + H+ + 6-Phospho-D-gluconate | cytosol | 2.7.1.12 | PAr_S19_assembly.RAST.CDS.2607 or PAr_S19_assembly.RAST.CDS.2607_mRNA | -
rxn01477_c0: 6 Phospho D gluconate hydro lyase2 dehydro 3 deoxy 6 phospho D gluconate forming | 6-Phospho-D-gluconate => H2O + 2-Keto-3-deoxy-6-phosphogluconate | cytosol | 4.2.1.12 | PAr_S19_assembly.RAST.CDS.2567 or PAr_S19_assembly.RAST.CDS.2567_mRNA | -
rxn01115_c0: 6-Phospho-D-gluconate:NADP+ 2-oxidoreductase (decarboxylating) | NADP + 6-Phospho-D-gluconate => NADPH + CO2 + D-Ribulose5-phosphate | cytosol | 1.1.1.351, 1.1.1.44 | PAr_S19_assembly.RAST.CDS.3656 or PAr_S19_assembly.RAST.CDS.3656_mRNA | -
rxn01475_c0: 6-phospho-D-gluconate:NADP+ 2-oxidoreductase | NADP + 6-Phospho-D-gluconate <=> NADPH + 6-Phospho-2-dehydro-D-gluconate | cytosol | 1.1.1.43 | PAr_S19_assembly.RAST.CDS.6335 or PAr_S19_assembly.RAST.CDS.6335_mRNA | -
rxn15296_c0: 6-Phospho-D-gluconate hydro-lyase(2-dehydro-3-deoxy-6-phospho-D-gluconate-forming) | 6-Phospho-D-gluconate => H2O + 2-Dehydro-3-deoxy-D-galactonate 6-phosphate | cytosol | 4.2.1.12 | PAr_S19_assembly.RAST.CDS.2567 or PAr_S19_assembly.RAST.CDS.2567_mRNA | -
rxn04945_c0: D-glucose:NADP+ 1-oxidoreductase | NADP + D-Glucose <=> NADPH + H+ + Gluconolactone | cytosol | 1.1.1.119, 1.1.1.360 | PAr_S19_assembly.RAST.CDS.4763 or PAr_S19_assembly.RAST.CDS.4763_mRNA | -
rxn00772_c0: ATP:D-ribose 5-phosphotransferase | ATP + D-Ribose => ADP + H+ + ribose-5-phosphate | cytosol | 2.7.1.15 | PAr_S19_assembly.RAST.CDS.1807 or PAr_S19_assembly.RAST.CDS.1807_mRNA or PAr_S19_assembly.RAST.CDS.6208 or PAr_S19_assembly.RAST.CDS.6208_mRNA | -
rxn08647_c0: ATP R glycerate 2 phosphotransferase | ATP + Glycerate => ADP + H+ + 2-Phospho-D-glycerate | cytosol | 2.7.1.-, 2.7.1.165, 2.7.1.31 | PAr_S19_assembly.RAST.CDS.15 or PAr_S19_assembly.RAST.CDS.15_mRNA | -
rxn04651_c0: ATP:ribose-1,5-bisphosphate phosphotransferase | ATP + Ribose 1,5-bisphosphate => ADP + H+ + PRPP | cytosol | 2.7.4.23 | PAr_S19_assembly.RAST.CDS.2680 or PAr_S19_assembly.RAST.CDS.2680_mRNA | -
rxn01476_c0: 6-Phospho-D-glucono-1,5-lactone lactonohydrolase | H2O + 6-phospho-D-glucono-1-5-lactone => H+ + 6-Phospho-D-gluconate | cytosol | 3.1.1.31 | PAr_S19_assembly.RAST.CDS.2580 | -
rxn01987_c0: Deoxyribokinase | ADP + H+ + deoxyribose-5-phosphate <=> ATP + Thyminose | cytosol | 2.7.1.15 | PAr_S19_assembly.RAST.CDS.1807 or PAr_S19_assembly.RAST.CDS.1807_mRNA or PAr_S19_assembly.RAST.CDS.6208 or PAr_S19_assembly.RAST.CDS.6208_mRNA | -

Genes: PAr_S19_assembly.RAST.CDS.2042, PAr_S19_assembly.RAST.CDS.2042_mRNA, PAr_S19_assembly.RAST.CDS.2373, PAr_S19_assembly.RAST.CDS.2373_mRNA, PAr_S19_assembly.RAST.CDS.4763, PAr_S19_assembly.RAST.CDS.4763_mRNA, PAr_S19_assembly.RAST.CDS.2581, PAr_S19_assembly.RAST.CDS.1481, PAr_S19_assembly.RAST.CDS.1481_mRNA, PAr_S19_assembly.RAST.CDS.1807, PAr_S19_assembly.RAST.CDS.1807_mRNA, PAr_S19_assembly.RAST.CDS.6208, PAr_S19_assembly.RAST.CDS.6208_mRNA, PAr_S19_assembly.RAST.CDS.2567, PAr_S19_assembly.RAST.CDS.2567_mRNA, PAr_S19_assembly.RAST.CDS.4911, PAr_S19_assembly.RAST.CDS.4911_mRNA, PAr_S19_assembly.RAST.CDS.5875, PAr_S19_assembly.RAST.CDS.5875_mRNA, PAr_S19_assembly.RAST.CDS.15, PAr_S19_assembly.RAST.CDS.15_mRNA, PAr_S19_assembly.RAST.CDS.2680, PAr_S19_assembly.RAST.CDS.2680_mRNA, PAr_S19_assembly.RAST.CDS.2580, PAr_S19_assembly.RAST.CDS.1674, PAr_S19_assembly.RAST.CDS.1674_mRNA, PAr_S19_assembly.RAST.CDS.6212, PAr_S19_assembly.RAST.CDS.6212_mRNA, PAr_S19_assembly.RAST.CDS.6053, PAr_S19_assembly.RAST.CDS.6053_mRNA, PAr_S19_assembly.RAST.CDS.3041, PAr_S19_assembly.RAST.CDS.3041_mRNA, PAr_S19_assembly.RAST.CDS.3656, PAr_S19_assembly.RAST.CDS.3656_mRNA, PAr_S19_assembly.RAST.CDS.6335, PAr_S19_assembly.RAST.CDS.6335_mRNA, PAr_S19_assembly.RAST.CDS.1042, PAr_S19_assembly.RAST.CDS.1041, PAr_S19_assembly.RAST.CDS.1040, PAr_S19_assembly.RAST.CDS.6390, PAr_S19_assembly.RAST.CDS.1600, PAr_S19_assembly.RAST.CDS.1600_mRNA, PAr_S19_assembly.RAST.CDS.2607, PAr_S19_assembly.RAST.CDS.2607_mRNA, PAr_S19_assembly.RAST.CDS.2167, PAr_S19_assembly.RAST.CDS.2167_mRNA